# Metabolic pathways - Sphingopyxis sp. QXT-31 (part 5 of 7)
KEGG pathway sphq01100
Organism: Sphingopyxis sp. QXT-31 (Prokaryotes > Bacteria > Alphaproteobacteria > Sphingopyxis)
Derived from the reference map by orthology, which does not show that the pathway is active here.

## Lutein biosynthesis, plants, lycopene => lutein (module M01040, partly present)
(2) delta-Carotene <=> alpha-Carotene (R06962, EC 5.5.1.19). Catalysed by lycopene beta-cyclase: BWQ93_18335.
(3) alpha-Carotene <=> Zeinoxanthin. alpha-Carotene + 2 Reduced ferredoxin + H+ + Oxygen <=> Zeinoxanthin + 2 Oxidized ferredoxin + H2O (R07530, EC 1.14.15.24). Catalysed by beta-carotene 3-hydroxylase: BWQ93_12490.
(4) Zeinoxanthin <=> Lutein. Reaction R07531. No gene is listed for this step.

## Dimethylsulfoniopropionate (DMSP) degradation, demethylation pathway, DMSP => methanethiol (module M00990, partly present)
(1) S,S-Dimethyl-beta-propiothetin <=> 3-(Methylthio)propanoate. Reaction R10333. No gene is listed for this step.
(2) 3-(Methylthio)propanoate <=> 3-(Methylthio)propanoyl-CoA. ATP + 3-(Methylthio)propanoate + CoA <=> AMP + Diphosphate + 3-(Methylthio)propanoyl-CoA (R10820, EC 6.2.1.44). Catalysed by 3-(methylthio)propionyl---CoA ligase: BWQ93_06775, BWQ93_09185.
(3) 3-(Methylthio)propanoyl-CoA <=> 3-(Methylthio)acryloyl-CoA. 3-(Methylthio)propanoyl-CoA + Acceptor <=> 3-(Methylthio)acryloyl-CoA + Reduced acceptor (R11130, EC 1.3.99.41). Catalysed by 3-(methylsulfanyl)propanoyl-CoA dehydrogenase: BWQ93_06495, BWQ93_11845.
(4) 3-(Methylthio)acryloyl-CoA <=> Methanethiol + Acetaldehyde. Reaction R10936. No gene is listed for this step.

## UDP-MurNAc biosynthesis, anhMurNAc => UDP-MurNAc (module M00996, partly present)
(1) 1,6-Anhydro-N-acetyl-beta-muramate <=> N-Acetylmuramic acid 6-phosphate. Reaction R12755. No gene is listed for this step.
(2) N-Acetylmuramic acid 6-phosphate <=> N-Acetylmuramate. Reaction R11785. No gene is listed for this step.
(3) N-Acetylmuramate <=> N-Acetylmuramic acid alpha-1-phosphate. N-Acetylmuramate + ATP <=> N-Acetylmuramic acid alpha-1-phosphate + ADP (R11024, EC 2.7.1.221). Catalysed by N-acetylmuramate 1-kinase: BWQ93_13110.
(4) N-Acetylmuramic acid alpha-1-phosphate <=> UDP-N-acetylmuramate. N-Acetylmuramic acid alpha-1-phosphate + UTP <=> UDP-N-acetylmuramate + Diphosphate (R11025, EC 2.7.7.99). Catalysed by N-acetyl-alpha-D-muramate 1-phosphate uridylyltransferase: BWQ93_13105.

## Further reactions
(25R)-3alpha,7alpha,12alpha-Trihydroxy-5beta-cholestan-26-oyl-CoA <=> (25S)-3alpha,7alpha,12alpha-Trihydroxy-5beta-cholestan-26-oyl-CoA (R08734, EC 5.1.99.4). Catalysed by alpha-methylacyl-CoA racemase: BWQ93_07205.
(25R)-3alpha,7alpha-Dihydroxy-5beta-cholestanoyl-CoA <=> (25S)-3alpha,7alpha-Dihydroxy-5beta-cholestanoyl-CoA (R08739, EC 5.1.99.4). Catalysed by alpha-methylacyl-CoA racemase: BWQ93_07205.
Delta7-Avenasterol <=> 5-Dehydroavenasterol. Delta7-Avenasterol + 2 Ferrocytochrome b5 + Oxygen + 2 H+ <=> 5-Dehydroavenasterol + 2 Ferricytochrome b5 + 2 H2O (R07486, EC 1.14.19.20). Catalysed by Delta7-sterol 5-desaturase: BWQ93_18325.
Episterol <=> 5-Dehydroepisterol. Episterol + 2 Ferrocytochrome b5 + Oxygen + 2 H+ <=> 5-Dehydroepisterol + 2 Ferricytochrome b5 + 2 H2O (R07491, EC 1.14.19.20). Catalysed by Delta7-sterol 5-desaturase: BWQ93_18325.
4-Hydroxybutyryl-CoA <=> Crotonoyl-CoA. 4-Hydroxybutyryl-CoA <=> Crotonoyl-CoA + H2O (R10782, EC 4.2.1.120). Catalysed by 4-hydroxybutyryl-CoA dehydratase / vinylacetyl-CoA-Delta-isomerase: BWQ93_08330.
Lathosterol <=> 7-Dehydrocholesterol. Lathosterol + 2 Ferrocytochrome b5 + Oxygen + 2 H+ <=> 7-Dehydrocholesterol + 2 Ferricytochrome b5 + 2 H2O (R07215, EC 1.14.19.20). Catalysed by Delta7-sterol 5-desaturase: BWQ93_18325.
2-Hydroxymuconate <=> gamma-Oxalocrotonate (R03966, EC 5.3.2.6). Catalysed by 4-oxalocrotonate tautomerase: BWQ93_14175.
2-Hydroxy-2,4-pentadienoate <=> 4-Hydroxy-2-oxopentanoate. 2-Hydroxy-2,4-pentadienoate + H2O <=> 4-Hydroxy-2-oxopentanoate (R02601, EC 4.2.1.80). Catalysed by 2-keto-4-pentenoate hydratase: BWQ93_09230, BWQ93_09300, BWQ93_09865.
2-Hydroxy-5-methyl-cis,cis-muconate <=> 2-Oxo-5-methyl-cis-muconate (R05389, EC 5.3.2.6). Catalysed by 4-oxalocrotonate tautomerase: BWQ93_14175.
3-Oxo-OPC8-CoA <=> OPC6-CoA. OPC6-CoA + Acetyl-CoA <=> CoA + 3-Oxo-OPC8-CoA (R07891, EC 2.3.1.16). Catalysed by acetyl-CoA acyltransferase: BWQ93_11480, BWQ93_14320.
3-Oxo-OPC6-CoA <=> OPC4-CoA. OPC4-CoA + Acetyl-CoA <=> CoA + 3-Oxo-OPC6-CoA (R07895, EC 2.3.1.16). Catalysed by acetyl-CoA acyltransferase: BWQ93_11480, BWQ93_14320.
3-Oxo-OPC4-CoA <=> (+)-7-Isojasmonic acid CoA. (+)-7-Isojasmonic acid CoA + Acetyl-CoA <=> CoA + 3-Oxo-OPC4-CoA (R07899, EC 2.3.1.16). Catalysed by acetyl-CoA acyltransferase: BWQ93_11480, BWQ93_14320.
2-Oxoglutarate <=> L-Glutamate. L-Glutamate + NADP+ + H2O <=> 2-Oxoglutarate + Ammonia + NADPH + H+ (R00248, EC 1.4.1.13, 1.4.1.4). Catalysed by glutamate dehydrogenase (NADP+): BWQ93_16930; glutamate synthase (NADPH) large chain: BWQ93_09605; glutamate synthase (NADPH) small chain: BWQ93_09590.
5'-Methylthioadenosine <=> 5-Methylthio-D-ribose. 5'-Methylthioadenosine + H2O <=> Adenine + 5-Methylthio-D-ribose (R01401, EC 3.2.2.9). Catalysed by adenosylhomocysteine nucleosidase: BWQ93_00900.
5'-Methylthioadenosine <=> S-Methyl-5-thio-D-ribose 1-phosphate. 5'-Methylthioadenosine + Orthophosphate <=> Adenine + S-Methyl-5-thio-D-ribose 1-phosphate (R01402, EC 2.4.2.28). Catalysed by purine-nucleoside/S-methyl-5'-thioadenosine phosphorylase / adenosine deaminase: BWQ93_19690.
5-Oxopentanoate <=> Glutarate. 5-Oxopentanoate + NAD+ + H2O <=> Glutarate + NADH + H+ (R02401, EC 1.2.1.20). Catalysed by succinate-semialdehyde dehydrogenase / glutarate-semialdehyde dehydrogenase: BWQ93_12395.
Glutarate <=> Glutaryl-CoA. Glutarate + Succinyl-CoA <=> Glutaryl-CoA + Succinate (R13035, EC 2.8.3.-). Catalysed by glutaryl-CoA transferase: BWQ93_15770.
Glutaryl-CoA <=> Crotonoyl-CoA. Glutaryl-CoA + Electron-transferring flavoprotein <=> Crotonoyl-CoA + Reduced electron-transferring flavoprotein + CO2 (R02488, EC 1.3.8.6). Catalysed by glutaryl-CoA dehydrogenase: BWQ93_15775.
L-Lysine <=> D-Lysine (R00460, EC 5.1.1.10). Catalysed by amino-acid racemase: BWQ93_08080.
L-2-Aminoadipate 6-semialdehyde <=> L-2-Aminoadipate (R13037). Catalysed by L-aminoadipate-semialdehyde dehydrogenase: BWQ93_10925.
Hydrogenobyrinate a,c diamide <=> Cob(II)yrinate a,c diamide. Hydrogenobyrinate a,c diamide + Cobalt ion + ATP + H2O <=> Cob(II)yrinate a,c diamide + Orthophosphate + ADP + H+ (R05227, EC 6.6.1.2). Catalysed by cobaltochelatase CobS: BWQ93_20030; cobaltochelatase CobT: BWQ93_20005.
Hydroxypyruvate <=> D-Glycerate. D-Glycerate + NAD+ <=> Hydroxypyruvate + NADH + H+ (R01388, EC 1.1.1.26). Catalysed by glyoxylate reductase: BWQ93_03745.
2-Phosphoglycolate <=> Glycolate. 2-Phosphoglycolate + H2O <=> Glycolate + Orthophosphate (R01334, EC 3.1.3.18). Catalysed by phosphoglycolate phosphatase: BWQ93_04590.
Demethylmenaquinol <=> Menaquinol. Demethylmenaquinol + S-Adenosyl-L-methionine <=> Menaquinol + S-Adenosyl-L-homocysteine (R09736, EC 2.1.1.163). Catalysed by demethylmenaquinone methyltransferase / 2-methoxy-6-polyprenyl-1,4-benzoquinol methylase: ubiE.
trans-Cinnamate <=> cis-3-(3-Carboxyethenyl)-3,5-cyclohexadiene-1,2-diol. trans-Cinnamate + Oxygen + NADH + H+ <=> cis-3-(3-Carboxyethenyl)-3,5-cyclohexadiene-1,2-diol + NAD+ (R06783, EC 1.14.12.19). Catalysed by 3-phenylpropionate/trans-cinnamate dioxygenase ferredoxin reductase component: BWQ93_10240.
2-(1,2-Epoxy-1,2-dihydrophenyl)acetyl-CoA <=> 2-Oxepin-2(3H)-ylideneacetyl-CoA (R09837, EC 5.3.3.18). Catalysed by 2-(1,2-epoxy-1,2-dihydrophenyl)acetyl-CoA isomerase: BWQ93_03175, BWQ93_07150.
3-Oxo-5,6-dehydrosuberyl-CoA <=> 5-Carboxy-2-pentenoyl-CoA. 3-Oxo-5,6-dehydrosuberyl-CoA + CoA <=> 5-Carboxy-2-pentenoyl-CoA + Acetyl-CoA (R09839, EC 2.3.1.223). Catalysed by 2-(1,2-epoxy-1,2-dihydrophenyl)acetyl-CoA isomerase: BWQ93_03175, BWQ93_07150.
5-Carboxy-2-pentenoyl-CoA <=> (3S)-3-Hydroxyadipyl-CoA. 5-Carboxy-2-pentenoyl-CoA + H2O <=> (3S)-3-Hydroxyadipyl-CoA (R06942, EC 4.2.1.17). Catalysed by enoyl-CoA hydratase: BWQ93_14740.
(3S)-3-Hydroxyadipyl-CoA <=> 3-Oxoadipyl-CoA. (3S)-3-Hydroxyadipyl-CoA + NAD+ <=> 3-Oxoadipyl-CoA + NADH + H+ (R06941, EC 1.1.1.157). Catalysed by 3-hydroxybutyryl-CoA dehydrogenase: BWQ93_14615.
3-Oxoadipyl-CoA <=> Succinyl-CoA. Succinyl-CoA + Acetyl-CoA <=> CoA + 3-Oxoadipyl-CoA (R00829, EC 2.3.1.16). Catalysed by acetyl-CoA acyltransferase: BWQ93_11480, BWQ93_14320.
Coproporphyrin III <=> Fe-coproporphyrin III. Fe-coproporphyrin III + 2 H+ <=> Coproporphyrin III + Fe2+ (R11329, EC 4.99.1.9). Catalysed by protoporphyrin/coproporphyrin ferrochelatase: BWQ93_17935.
Glycine <=> 5-Aminolevulinate. Succinyl-CoA + Glycine <=> 5-Aminolevulinate + CoA + CO2 (R00830, EC 2.3.1.37). Catalysed by 5-aminolevulinate synthase: BWQ93_07480.
Anthraniloyl-CoA <=> 2-Methylquinolin-4-ol. Anthraniloyl-CoA + 2 Malonyl-CoA <=> 2-Methylquinolin-4-ol + 3 CO2 + 3 CoA (R12049, EC 2.3.1.-). Catalysed by acyl carrier protein: BWQ93_10045, BWQ93_11950.
Indoleglycerol phosphate <=> Indole. Indoleglycerol phosphate <=> Indole + D-Glyceraldehyde 3-phosphate (R02340, EC 4.2.1.20). Catalysed by tryptophan synthase alpha chain: BWQ93_06400; tryptophan synthase beta chain: BWQ93_06395.
Acetate <=> Acetyl-CoA. ATP + Acetate + CoA <=> AMP + Diphosphate + Acetyl-CoA (R00235, EC 6.2.1.1). Catalysed by acetyl-CoA synthetase: BWQ93_10930.
D-Glucose 1-phosphate <=> UDP-glucose. UTP + D-Glucose 1-phosphate <=> Diphosphate + UDP-glucose (R00289, EC 2.7.7.9). Catalysed by UTP--glucose-1-phosphate uridylyltransferase: BWQ93_11415.
L-Gulonate <=> L-Gulono-1,4-lactone. L-Gulono-1,4-lactone + H2O <=> L-Gulonate (R02933, EC 3.1.1.17). Catalysed by gluconolactonase: BWQ93_07075, BWQ93_12405.
5,10-Methylenetetrahydrofolate <=> 5-Methyltetrahydrofolate. 5-Methyltetrahydrofolate + NAD+ <=> 5,10-Methylenetetrahydrofolate + NADH + H+ (R07168, EC 1.5.1.54). Catalysed by methylenetetrahydrofolate reductase (NADH): BWQ93_12010.
2-trans,6-trans-Farnesal <=> Farnesoic acid. 2-trans,6-trans-Farnesal + NAD+ + H2O <=> Farnesoic acid + NADH + H+ (R08146, EC 1.2.1.3). Catalysed by aldehyde dehydrogenase (NAD+): BWQ93_06870, BWQ93_07040, BWQ93_13080.
L-Threonine <=> 2-Oxobutanoate. L-Threonine <=> 2-Oxobutanoate + Ammonia (R00996, EC 4.3.1.19). Catalysed by threonine dehydratase: BWQ93_07510, BWQ93_11710.
(Gal)1 (GlcNAc)2 (S)1 <=> (Gal)1 (GlcNAc)1 (S)1. G13074 + H2O <=> G01391 + N-Acetyl-D-glucosamine (R07809, EC 3.2.1.52). Catalysed by hexosaminidase: BWQ93_08345.
(Gal)1 (GlcNAc)2 (S)2 <=> (Gal)1 (GlcNAc)1 (S)1. G13073 + H2O <=> G01391 + N-Acetyl-D-glucosamine 6-sulfate (R07810, EC 3.2.1.52). Catalysed by hexosaminidase: BWQ93_08345.
S-Adenosyl-L-homocysteine <=> S-Ribosyl-L-homocysteine. S-Adenosyl-L-homocysteine + H2O <=> S-Ribosyl-L-homocysteine + Adenine (R00194, EC 3.2.2.9). Catalysed by adenosylhomocysteine nucleosidase: BWQ93_00900.
L-Tryptophan <=> 7-Chloro-L-tryptophan. L-Tryptophan + FADH2 + Cl- + Oxygen + H+ <=> 7-Chloro-L-tryptophan + FAD + 2 H2O (R09570, EC 1.14.19.9). Catalysed by tryptophan 7-halogenase: BWQ93_08360, BWQ93_08365, BWQ93_08370, BWQ93_08540, BWQ93_08555, BWQ93_10655, BWQ93_10725, BWQ93_10730, BWQ93_10745, BWQ93_17780, BWQ93_17785, BWQ93_17865, BWQ93_20150.
L-Serine <=> O-Acetyl-L-serine. L-Serine + Acetyl-CoA <=> O-Acetyl-L-serine + CoA (R00586, EC 2.3.1.30). Catalysed by serine O-acetyltransferase: BWQ93_04130, BWQ93_14895.
Ammonia <=> L-Glutamine. ATP + L-Glutamate + Ammonia <=> ADP + Orthophosphate + L-Glutamine (R00253, EC 6.3.1.2). Catalysed by glutamine synthetase: BWQ93_13045.
(2R)-3-Sulfolactate <=> 3-Sulfopyruvate. (2R)-3-Sulfolactate + NAD+ <=> 3-Sulfopyruvate + NADH + H+ (R07136, EC 1.1.1.37). Catalysed by malate dehydrogenase: BWQ93_11265.
3-Oxopropanoate <=> Acetyl-CoA. 3-Oxopropanoate + CoA + NAD+ <=> Acetyl-CoA + CO2 + NADH + H+ (R00705, EC 1.2.1.18, 1.2.1.27). Catalysed by malonate-semialdehyde dehydrogenase (acetylating) / methylmalonate-semialdehyde dehydrogenase: BWQ93_14780.
3-Oxopropanoate <=> Acetyl-CoA. 3-Oxopropanoate + CoA + NADP+ <=> Acetyl-CoA + CO2 + NADPH + H+ (R00706, EC 1.2.1.18). Catalysed by malonate-semialdehyde dehydrogenase (acetylating) / methylmalonate-semialdehyde dehydrogenase: BWQ93_14780.
Palmitoyl-CoA <=> 3-Dehydrosphinganine. Palmitoyl-CoA + L-Serine <=> 3-Dehydrosphinganine + CoA + CO2 (R01281, EC 2.3.1.50). Catalysed by serine palmitoyltransferase: BWQ93_11945.
Acetoacetate <=> (R)-3-Hydroxybutanoate. (R)-3-Hydroxybutanoate + NAD+ <=> Acetoacetate + NADH + H+ (R01361, EC 1.1.1.30). Catalysed by 3-hydroxybutyrate dehydrogenase: BWQ93_04290.
GTP <=> (8S)-3',8-Cyclo-7,8-dihydroguanosine 5'-triphosphate. GTP + S-Adenosyl-L-methionine + Reduced acceptor <=> (8S)-3',8-Cyclo-7,8-dihydroguanosine 5'-triphosphate + 5'-Deoxyadenosine + L-Methionine + Acceptor (R09394, EC 4.1.99.22). Catalysed by GTP 3',8-cyclase: BWQ93_10575.
Precursor Z <=> Molybdopterin. Precursor Z + 2 Thiocarboxy-[sulfur-carrier protein] <=> Molybdopterin + 2 Sulfur-carrier protein (R09395, EC 2.8.1.12). Catalysed by molybdopterin synthase catalytic subunit: BWQ93_07850.
Adenylated molybdopterin <=> Molybdoenzyme molybdenum cofactor. Adenylated molybdopterin + Molybdate <=> Molybdoenzyme molybdenum cofactor + AMP + H2O (R09735, EC 2.10.1.1). Catalysed by molybdopterin molybdotransferase: BWQ93_07740.
3-Aminopropanal <=> beta-Alanine. 3-Aminopropanal + NAD+ + H2O <=> beta-Alanine + NADH + H+ (R00904, EC 1.2.1.3). Catalysed by aldehyde dehydrogenase (NAD+): BWQ93_06870, BWQ93_07040, BWQ93_13080.
8-Amino-7-(carboxyamino)nonanoate <=> Dethiobiotin. 8-Amino-7-(carboxyamino)nonanoate + ATP <=> Dethiobiotin + ADP + Orthophosphate (R12934, EC 6.3.3.3). Catalysed by dethiobiotin synthetase: BWQ93_01475.
L-Histidine <=> Hercynine. L-Histidine + 3 S-Adenosyl-L-methionine + H+ <=> Hercynine + 3 S-Adenosyl-L-homocysteine (R01169, EC 2.1.1.44). Catalysed by L-histidine Nalpha-methyltransferase: BWQ93_14620.
1D-myo-Inositol 3-phosphate <=> myo-Inositol. 1D-myo-Inositol 3-phosphate + H2O <=> myo-Inositol + Orthophosphate (R01187, EC 3.1.3.25). Catalysed by myo-inositol-1(or 4)-monophosphatase: BWQ93_05010, BWQ93_18810.
6-Phospho-D-gluconate <=> 2-Dehydro-3-deoxy-6-phospho-D-gluconate. 6-Phospho-D-gluconate <=> 2-Dehydro-3-deoxy-6-phospho-D-gluconate + H2O (R02036, EC 4.2.1.12). Catalysed by phosphogluconate dehydratase: BWQ93_19005.
sn-Glycerol 3-phosphate <=> 1-Acyl-sn-glycerol 3-phosphate. sn-Glycerol 3-phosphate + Acyl-CoA <=> 1-Acyl-sn-glycerol 3-phosphate + CoA (R00851, EC 2.3.1.15). Catalysed by glycerol-3-phosphate O-acyltransferase: BWQ93_19020.
1-Acyl-sn-glycerol 3-phosphate <=> Phosphatidate. Phosphatidate + CoA <=> 1-Acyl-sn-glycerol 3-phosphate + Acyl-CoA (R02241, EC 2.3.1.51). Catalysed by 1-acyl-sn-glycerol-3-phosphate acyltransferase: BWQ93_15735; TAG lipase / steryl ester hydrolase / phospholipase A2 / LPA acyltransferase: BWQ93_19030.
1,2-Diacyl-sn-glycerol <=> Triacylglycerol. Triacylglycerol + CoA <=> 1,2-Diacyl-sn-glycerol + Acyl-CoA (R02251, EC 2.3.1.20). Catalysed by wax synthase / diacylglycerol O-acyltransferase: BWQ93_07125, BWQ93_12685, BWQ93_19025.
dTDP-4-oxo-6-deoxy-D-glucose <=> dTDP-4-dehydro-beta-L-rhamnose (R06514, EC 5.1.3.13). Catalysed by dTDP-4-dehydrorhamnose 3,5-epimerase: BWQ93_05475.
2,5-Dioxopentanoate <=> 2-Oxoglutarate. 2,5-Dioxopentanoate + NADP+ + H2O <=> 2-Oxoglutarate + NADPH + H+ (R00264, EC 1.2.1.3). Catalysed by aldehyde dehydrogenase (NAD+): BWQ93_06870, BWQ93_07040, BWQ93_13080.
(S)-1-Pyrroline-5-carboxylate <=> L-Proline. L-Proline + NAD+ <=> (S)-1-Pyrroline-5-carboxylate + NADH + H+ (R01248, EC 1.5.1.2). Catalysed by pyrroline-5-carboxylate reductase: BWQ93_11875.
UDP-N-acetyl-D-galactosamine <=> UDP-N-acetyl-D-galactosaminuronic acid. UDP-N-acetyl-D-galactosamine + 2 NAD+ + H2O <=> UDP-N-acetyl-D-galactosaminuronic acid + 2 NADH + 2 H+ (R06894, EC 1.1.1.-). Catalysed by UDP-N-acetyl-D-glucosamine/UDP-N-acetyl-D-galactosamine dehydrogenase: BWQ93_05510.
Canthaxanthin <=> Phoenicoxanthin. Canthaxanthin + 2 Reduced ferredoxin + H+ + Oxygen <=> Phoenicoxanthin + 2 Oxidized ferredoxin + H2O (R07568, EC 1.14.15.24). Catalysed by beta-carotene 3-hydroxylase: BWQ93_12490.
Phoenicoxanthin <=> Astaxanthin. Phoenicoxanthin + 2 Reduced ferredoxin + H+ + Oxygen <=> Astaxanthin + 2 Oxidized ferredoxin + H2O (R07572, EC 1.14.15.24). Catalysed by beta-carotene 3-hydroxylase: BWQ93_12490.
Prephenate <=> 3-(4-Hydroxyphenyl)pyruvate. Prephenate + NAD+ <=> 3-(4-Hydroxyphenyl)pyruvate + CO2 + NADH + H+ (R01728, EC 1.3.1.12). Catalysed by cyclohexadieny/prephenate dehydrogenase: BWQ93_15740.
Succinate semialdehyde <=> Succinate. Succinate semialdehyde + NAD+ + H2O <=> Succinate + NADH + H+ (R00713, EC 1.2.1.16). Catalysed by succinate-semialdehyde dehydrogenase / glutarate-semialdehyde dehydrogenase: BWQ93_12395.
Succinate semialdehyde <=> Succinate. Succinate semialdehyde + NADP+ + H2O <=> Succinate + NADPH + H+ (R00714, EC 1.2.1.16, 1.2.1.79). Catalysed by succinate-semialdehyde dehydrogenase / glutarate-semialdehyde dehydrogenase: BWQ93_12395.
L-Arogenate <=> L-Tyrosine. L-Arogenate + NAD+ <=> L-Tyrosine + CO2 + NADH + H+ (R00732, EC 1.3.1.43). Catalysed by cyclohexadieny/prephenate dehydrogenase: BWQ93_15740.
L-Ornithine <=> D-Ornithine (R00672, EC 5.1.1.10). Catalysed by amino-acid racemase: BWQ93_08080.
L-Arogenate <=> L-Phenylalanine. L-Arogenate <=> L-Phenylalanine + H2O + CO2 (R00691, EC 4.2.1.51). Catalysed by prephenate dehydratase: BWQ93_19900.
6-Dehydro-D-glucose <=> D-Glucose. D-Glucose + NADP+ <=> 6-Dehydro-D-glucose + NADPH + H+ (R12997, EC 1.1.1.432). Catalysed by 6-dehydroglucose reductase: BWQ93_09295.
D-Arginine <=> 5-Guanidino-2-oxopentanoate. D-Arginine + Acceptor + H2O <=> 5-Guanidino-2-oxopentanoate + Ammonia + Reduced acceptor (R11018, EC 1.4.99.6). Catalysed by D-arginine dehydrogenase: BWQ93_07970.
Hexadecanoic acid <=> Palmitoyl-CoA. ATP + Hexadecanoic acid + CoA <=> AMP + Palmitoyl-CoA + Diphosphate (R01280, EC 6.2.1.3). Catalysed by long-chain-fatty-acid---CoA ligase: BWQ93_06990, BWQ93_07160, BWQ93_12935, BWQ93_16710, BWQ93_20220.
Ubiquinone + NADH + H+ => Ubiquinol + NAD+. Ubiquinone + NADH + H+ + 4 H+ <=> Ubiquinol + NAD+ + 4 H+ (R11945, EC 7.1.1.2). Catalysed by NADH-quinone oxidoreductase subunit D: BWQ93_05040; NADH-quinone oxidoreductase subunit E: BWQ93_05045; NADH-quinone oxidoreductase subunit F: BWQ93_05050; NADH-quinone oxidoreductase subunit G: BWQ93_05060; NADH-quinone oxidoreductase subunit H: BWQ93_05065; NADH-quinone oxidoreductase subunit I: BWQ93_05070; NADH-quinone oxidoreductase subunit J: BWQ93_05075; NADH-quinone oxidoreductase subunit K: BWQ93_05080; NADH-quinone oxidoreductase subunit L: BWQ93_05085; NADH-quinone oxidoreductase subunit M: BWQ93_05090; NADH-quinone oxidoreductase subunit N: BWQ93_05095.
D-Ribose 5-phosphate <=> 5-Phospho-alpha-D-ribose 1-diphosphate. ATP + D-Ribose 5-phosphate <=> AMP + 5-Phospho-alpha-D-ribose 1-diphosphate (R01049, EC 2.7.6.1). Catalysed by ribose-phosphate pyrophosphokinase: BWQ93_16285.
2-Oxoadipate <=> Glutaryl-CoA. 2-Oxoadipate + CoA + NAD+ <=> Glutaryl-CoA + CO2 + NADH + H+ (R01933, EC 1.2.1.-). Catalysed by dihydrolipoyl dehydrogenase: BWQ93_07245, BWQ93_11230; 2-oxoglutarate dehydrogenase E2 component (dihydrolipoamide succinyltransferase): BWQ93_11240.
Malonyl-[acyl-carrier protein] + Hexadecanoyl-[acp] <=> 3-Oxostearoyl-[acp]. Hexadecanoyl-[acp] + Malonyl-[acyl-carrier protein] <=> 3-Oxostearoyl-[acp] + Acyl-carrier protein + CO2 (R07762, EC 2.3.1.179). Catalysed by 3-oxoacyl-[acyl-carrier-protein] synthase II: BWQ93_10040.
3-Oxostearoyl-[acp] <=> (3R)-3-Hydroxyoctadecanoyl-[acyl-carrier protein]. 3-Oxostearoyl-[acp] + NADPH + H+ <=> (3R)-3-Hydroxyoctadecanoyl-[acyl-carrier protein] + NADP+ (R07763, EC 1.1.1.100). Catalysed by 3-oxoacyl-[acyl-carrier protein] reductase: BWQ93_00455, BWQ93_00625, BWQ93_01970, BWQ93_03345, BWQ93_03580, BWQ93_06895, BWQ93_06975, BWQ93_06980, BWQ93_06995, BWQ93_07000, BWQ93_09885, BWQ93_11820, BWQ93_12555, BWQ93_13150, BWQ93_17160.
(3R)-3-Hydroxyoctadecanoyl-[acyl-carrier protein] <=> (2E)-Octadecenoyl-[acp]. (3R)-3-Hydroxyoctadecanoyl-[acyl-carrier protein] <=> (2E)-Octadecenoyl-[acp] + H2O (R07764, EC 2.3.1.-, 4.2.1.-). Catalysed by 3-hydroxyacyl-[acyl-carrier-protein] dehydratase: BWQ93_10135.
(2E)-Octadecenoyl-[acp] <=> Octadecanoyl-[acyl-carrier protein]. (2E)-Octadecenoyl-[acp] + NADH + H+ <=> Octadecanoyl-[acyl-carrier protein] + NAD+ (R07765, EC 1.3.1.9). Catalysed by enoyl-[acyl-carrier protein] reductase I: BWQ93_20100; enoyl-[acyl-carrier protein] reductase II: BWQ93_09690.
Retinol <=> Retinal. Retinol + NAD+ <=> Retinal + NADH + H+ (R02124, EC 1.1.1.1). Catalysed by S-(hydroxymethyl)glutathione dehydrogenase / alcohol dehydrogenase: BWQ93_12165, BWQ93_14695.
Links beta-Carotene and Zeaxanthin. beta-Carotene + 4 Reduced ferredoxin + 2 H+ + 2 Oxygen <=> Zeaxanthin + 4 Oxidized ferredoxin + 2 H2O (R09747, EC 1.14.15.24). Catalysed by beta-carotene 3-hydroxylase: BWQ93_12490.
CoA <=> Acyl-carrier protein. CoA + Apo-[acyl-carrier protein] <=> Adenosine 3',5'-bisphosphate + Acyl-carrier protein (R01625, EC 2.7.8.7). Catalysed by holo-[acyl-carrier protein] synthase: BWQ93_08630.
Pantetheine 4'-phosphate <=> Dephospho-CoA. Dephospho-CoA + H2O <=> Pantetheine 4'-phosphate + AMP (R03036, EC 3.6.1.9). Catalysed by nucleoside triphosphate diphosphatase: BWQ93_05385.
Acetoacetyl-CoA <=> Acetoacetate. Succinyl-CoA + Acetoacetate <=> Succinate + Acetoacetyl-CoA (R00410, EC 2.8.3.5). Catalysed by 3-oxoacid CoA-transferase subunit A: BWQ93_12445; 3-oxoacid CoA-transferase subunit B: BWQ93_12455.
Acetoacetyl-CoA <=> (S)-3-Hydroxybutanoyl-CoA. (S)-3-Hydroxybutanoyl-CoA + NADP+ <=> Acetoacetyl-CoA + NADPH + H+ (R01976, EC 1.1.1.157). Catalysed by 3-hydroxybutyryl-CoA dehydrogenase: BWQ93_14615.
(R)-3-Hydroxybutanoyl-CoA <=> Poly-beta-hydroxybutyrate. n (R)-3-Hydroxybutanoyl-CoA <=> Poly-beta-hydroxybutyrate + n CoA (R04254, EC 2.3.1.304). Catalysed by poly[(R)-3-hydroxyalkanoate] polymerase subunit PhaC: BWQ93_19815.
Poly-beta-hydroxybutyrate <=> (R)-3-((R)-3-Hydroxybutanoyloxy)butanoate. Poly-beta-hydroxybutyrate + H2O <=> Poly[(R)-3-hydroxybutanoate]x + (R)-3-((R)-3-Hydroxybutanoyloxy)butanoate (R05118, EC 3.1.1.75). Catalysed by poly(3-hydroxybutyrate) depolymerase: BWQ93_11515.
Episterol <=> 5,7,24(28)-Ergostatrienol. Episterol + 2 Ferrocytochrome b5 + Oxygen + 2 H+ <=> 5,7,24(28)-Ergostatrienol + 2 Ferricytochrome b5 + 2 H2O (R07505). Catalysed by Delta7-sterol 5-desaturase: BWQ93_18325.
3-Oxopropanoate <=> beta-Alanine. L-Alanine + 3-Oxopropanoate <=> Pyruvate + beta-Alanine (R00907, EC 2.6.1.18). Catalysed by beta-alanine--pyruvate transaminase: BWQ93_01695.
Propanoyl-CoA <=> 2-Methylacetoacetyl-CoA. Propanoyl-CoA + Acetyl-CoA <=> CoA + 2-Methylacetoacetyl-CoA (R00927, EC 2.3.1.16). Catalysed by acetyl-CoA acyltransferase: BWQ93_11480, BWQ93_14320.
Propanoyl-CoA <=> Enzyme N6-(S-propyldihydrolipoyl)lysine. Propanoyl-CoA + Enzyme N6-(dihydrolipoyl)lysine <=> CoA + Enzyme N6-(S-propyldihydrolipoyl)lysine (R10998, EC 2.3.1.168). Catalysed by 2-oxoisovalerate dehydrogenase E2 component (dihydrolipoyl transacylase): BWQ93_04895.
2,5-Dichloro-4-oxohex-2-enedioate <=> 2,5-Dichloro-carboxymethylenebut-2-en-4-olide. 2,5-Dichloro-carboxymethylenebut-2-en-4-olide + H2O <=> 2,5-Dichloro-4-oxohex-2-enedioate (R06835, EC 3.1.1.45). Catalysed by carboxymethylenebutenolidase: BWQ93_15925.
L-Glutamate <=> L-Glutamine. L-Glutamine + H2O <=> L-Glutamate + Ammonia (R00256, EC 3.5.1.2, 6.3.5.5). Catalysed by glutaminase: BWQ93_16635; carbamoyl-phosphate synthase large subunit: BWQ93_10445; carbamoyl-phosphate synthase small subunit: BWQ93_10460; phosphoribosylformylglycinamidine synthase subunit PurQ / glutaminase: BWQ93_18945.
L-Glutamate <=> D-Glutamate (R00260, EC 5.1.1.3). Catalysed by glutamate racemase: BWQ93_07475.
2-Oxoglutarate <=> L-Glutamate. 2 L-Glutamate + NADP+ <=> L-Glutamine + 2-Oxoglutarate + NADPH + H+ (R00114, EC 1.4.1.13). Catalysed by glutamate synthase (NADPH) large chain: BWQ93_09605; glutamate synthase (NADPH) small chain: BWQ93_09590.
L-Glutamate <=> (S)-1-Pyrroline-5-carboxylate. (S)-1-Pyrroline-5-carboxylate + NAD+ + 2 H2O <=> L-Glutamate + NADH + H+ (R00707, EC 1.2.1.88). Catalysed by RHH-type transcriptional regulator, proline utilization regulon repressor / proline dehydrogenase / delta 1-pyrroline-5-carboxylate dehydrogenase: BWQ93_16920.
2-Oxoglutarate <=> L-Glutamate. L-Glutamate + NAD+ + H2O <=> 2-Oxoglutarate + Ammonia + NADH + H+ (R00243, EC 1.4.1.2). Catalysed by glutamate dehydrogenase: BWQ93_17900.
(4R)-4-Hydroxy-2-oxoglutarate <=> L-erythro-4-Hydroxyglutamate. L-erythro-4-Hydroxyglutamate + 2-Oxoglutarate <=> (4R)-4-Hydroxy-2-oxoglutarate + L-Glutamate (R05052, EC 2.6.1.1). Catalysed by aspartate aminotransferase: BWQ93_12920.
L-erythro-4-Hydroxyglutamate <=> L-1-Pyrroline-3-hydroxy-5-carboxylate. L-1-Pyrroline-3-hydroxy-5-carboxylate + NAD+ + 2 H2O <=> L-erythro-4-Hydroxyglutamate + NADH + H+ (R04444, EC 1.2.1.88). Catalysed by RHH-type transcriptional regulator, proline utilization regulon repressor / proline dehydrogenase / delta 1-pyrroline-5-carboxylate dehydrogenase: BWQ93_16920.
L-erythro-4-Hydroxyglutamate <=> L-1-Pyrroline-3-hydroxy-5-carboxylate. L-1-Pyrroline-3-hydroxy-5-carboxylate + NADP+ + 2 H2O <=> L-erythro-4-Hydroxyglutamate + NADPH + H+ (R04445, EC 1.2.1.88). Catalysed by RHH-type transcriptional regulator, proline utilization regulon repressor / proline dehydrogenase / delta 1-pyrroline-5-carboxylate dehydrogenase: BWQ93_16920.
L-erythro-4-Hydroxyglutamate <=> L-4-Hydroxyglutamate semialdehyde. L-erythro-4-Hydroxyglutamate + NADH + H+ <=> L-4-Hydroxyglutamate semialdehyde + NAD+ + H2O (R05051, EC 1.2.1.88). Catalysed by RHH-type transcriptional regulator, proline utilization regulon repressor / proline dehydrogenase / delta 1-pyrroline-5-carboxylate dehydrogenase: BWQ93_16920.
Glycine <=> L-Threonine. L-Threonine <=> Glycine + Acetaldehyde (R00751, EC 4.1.2.48). Catalysed by threonine aldolase: BWQ93_19760.
L-Aspartate <=> D-Aspartate (R00491, EC 5.1.1.13). Catalysed by aspartate racemase: BWQ93_04540.
Pyruvate <=> (S)-Lactate. (S)-Lactate + 2 Ferricytochrome c <=> Pyruvate + 2 Ferrocytochrome c + 2 H+ (R00196, EC 1.1.2.3). Catalysed by L-lactate dehydrogenase (cytochrome): BWQ93_02295, BWQ93_11735.
Acetate <=> Acetyl adenylate. ATP + Acetate <=> Diphosphate + Acetyl adenylate (R00316, EC 6.2.1.1). Catalysed by acetyl-CoA synthetase: BWQ93_10930.
Acetyl adenylate <=> Acetyl-CoA. Acetyl adenylate + CoA <=> AMP + Acetyl-CoA (R00236, EC 6.2.1.1). Catalysed by acetyl-CoA synthetase: BWQ93_10930.
Acetaldehyde <=> Acetate. Acetaldehyde + NAD+ + H2O <=> Acetate + NADH + H+ (R00710, EC 1.2.1.3). Catalysed by aldehyde dehydrogenase (NAD+): BWQ93_06870, BWQ93_07040, BWQ93_13080.
alpha-D-Ribose 1,2-cyclic phosphate 5-phosphate <=> D-Ribose 1,5-bisphosphate. alpha-D-Ribose 1,2-cyclic phosphate 5-phosphate + H2O <=> D-Ribose 1,5-bisphosphate (R10205, EC 3.1.4.55). Catalysed by phosphoribosyl 1,2-cyclic phosphate phosphodiesterase: BWQ93_05390.
Pyruvate <=> (R)-Lactate. (R)-Lactate + 2 Ferricytochrome c <=> Pyruvate + 2 Ferrocytochrome c + 2 H+ (R00197, EC 1.1.2.4). Catalysed by D-lactate dehydrogenase (cytochrome): BWQ93_02290, BWQ93_09155.
Pyruvate <=> L-Cysteine. L-Cysteine + H2O <=> Hydrogen sulfide + Pyruvate + Ammonia (R00782, EC 4.4.1.13). Catalysed by cysteine-S-conjugate beta-lyase: BWQ93_14950, BWQ93_15150, BWQ93_18035.
L-Cystine <=> Thiocysteine. L-Cystine + H2O <=> Pyruvate + Ammonia + Thiocysteine (R02408, EC 4.4.1.13). Catalysed by cysteine-S-conjugate beta-lyase: BWQ93_14950, BWQ93_15150, BWQ93_18035.
L-Cysteate <=> 3-Sulfopyruvate. L-Cysteate + 2-Oxoglutarate <=> 3-Sulfopyruvate + L-Glutamate (R02433, EC 2.6.1.1). Catalysed by aspartate aminotransferase: BWQ93_12920.
D-Alanine <=> D-Alanyl-D-alanine. ATP + 2 D-Alanine <=> ADP + Orthophosphate + D-Alanyl-D-alanine (R01150, EC 6.3.2.4). Catalysed by D-alanine-D-alanine ligase: BWQ93_00540, BWQ93_00770.
Pyruvate <=> Mercaptopyruvate. Mercaptopyruvate + Thioredoxin <=> Hydrogen sulfide + Pyruvate + Thioredoxin disulfide (R03105, EC 2.8.1.2). Catalysed by thiosulfate/3-mercaptopyruvate sulfurtransferase: BWQ93_18025.
L-Cysteine <=> D-Cysteine (R00903, EC 5.1.1.10). Catalysed by amino-acid racemase: BWQ93_08080.
3-Sulfinylpyruvate <=> 3-Sulfino-L-alanine. 3-Sulfino-L-alanine + 2-Oxoglutarate <=> 3-Sulfinylpyruvate + L-Glutamate (R02619, EC 2.6.1.1). Catalysed by aspartate aminotransferase: BWQ93_12920.
L-Cysteine + [Enzyme]-cysteine <=> [Enzyme]-S-sulfanylcysteine. [Enzyme]-cysteine + L-Cysteine <=> [Enzyme]-S-sulfanylcysteine + L-Alanine (R07460, EC 2.8.1.7). Catalysed by cysteine desulfurase: BWQ93_03320, BWQ93_03965.
Mercaptopyruvate <=> L-Cysteine. L-Cysteine + 2-Oxoglutarate <=> Mercaptopyruvate + Glutamate (R00896, EC 2.6.1.1). Catalysed by aspartate aminotransferase: BWQ93_12920.
Phosphoenolpyruvate <=> Pyruvate. Nucleoside triphosphate + Pyruvate <=> NDP + Phosphoenolpyruvate (R02320, EC 2.7.1.40). Catalysed by pyruvate kinase: BWQ93_19490.
Oxaloacetate <=> L-Aspartate. L-Aspartate + H2O + Oxygen <=> Oxaloacetate + Ammonia + Hydrogen peroxide (R00357, EC 1.4.3.16). Catalysed by L-aspartate oxidase: BWQ93_13890.
Glyoxylate <=> Glycolate. Glycolate + NAD+ <=> Glyoxylate + NADH + H+ (R00717, EC 1.1.1.26). Catalysed by glyoxylate reductase: BWQ93_03745.
2-Oxoglutarate <=> Succinyl-CoA. 2-Oxoglutarate + CoA + NAD+ <=> Succinyl-CoA + CO2 + NADH + H+ (R08549, EC 1.2.1.105). Catalysed by 2-oxoglutarate dehydrogenase E1 component: BWQ93_11245; dihydrolipoyl dehydrogenase: BWQ93_07245, BWQ93_11230; 2-oxoglutarate dehydrogenase E2 component (dihydrolipoamide succinyltransferase): BWQ93_11240.
D-Glutamate <=> D-Glutamine. D-Glutamine + H2O <=> D-Glutamate + Ammonia (R01579, EC 3.5.1.2). Catalysed by glutaminase: BWQ93_16635; phosphoribosylformylglycinamidine synthase subunit PurQ / glutaminase: BWQ93_18945.
L-Glutamine <=> D-Glutamine (R00579, EC 5.1.1.10). Catalysed by amino-acid racemase: BWQ93_08080.
2-Methylpropanoyl-CoA <=> 2-Methylprop-2-enoyl-CoA. 2-Methylpropanoyl-CoA + Acceptor <=> 2-Methylprop-2-enoyl-CoA + Reduced acceptor (R02661, EC 1.3.8.7). Catalysed by acyl-CoA dehydrogenase: BWQ93_07095, BWQ93_08920, BWQ93_12840, BWQ93_13835, BWQ93_14690, BWQ93_16910, BWQ93_19055.
2-Methylprop-2-enoyl-CoA <=> (S)-3-Hydroxyisobutyryl-CoA. 2-Methylprop-2-enoyl-CoA + H2O <=> (S)-3-Hydroxyisobutyryl-CoA (R04224, EC 4.2.1.17). Catalysed by enoyl-CoA hydratase: BWQ93_14740.
(S)-3-Hydroxyisobutyrate <=> (S)-Methylmalonate semialdehyde. (S)-3-Hydroxyisobutyrate + NAD+ <=> (S)-Methylmalonate semialdehyde + NADH + H+ (R05066, EC 1.1.1.31). Catalysed by 3-hydroxyisobutyrate dehydrogenase: BWQ93_14735.
(S)-Methylmalonate semialdehyde <=> Propanoyl-CoA. (S)-Methylmalonate semialdehyde + CoA + NAD+ <=> Propanoyl-CoA + CO2 + NADH + H+ (R00935, EC 1.2.1.27). Catalysed by malonate-semialdehyde dehydrogenase (acetylating) / methylmalonate-semialdehyde dehydrogenase: BWQ93_14780.
(S)-Methylmalonate semialdehyde <=> Methylmalonate. (S)-Methylmalonate semialdehyde + NAD+ + H2O <=> Methylmalonate + NADH + H+ (R03869, EC 1.2.1.3). Catalysed by aldehyde dehydrogenase (NAD+): BWQ93_06870, BWQ93_07040, BWQ93_13080.
(S)-Methylmalonate semialdehyde <=> L-3-Aminoisobutanoate. L-Alanine + (S)-Methylmalonate semialdehyde <=> Pyruvate + L-3-Aminoisobutanoate (R04187, EC 2.6.1.18). Catalysed by beta-alanine--pyruvate transaminase: BWQ93_01695.
2-Methylpropanoyl-CoA <=> [Dihydrolipoyllysine-residue (2-methylpropanoyl)transferase] S-(2-methylpropanoyl)dihydrolipoyllysine. 2-Methylpropanoyl-CoA + Enzyme N6-(dihydrolipoyl)lysine <=> CoA + [Dihydrolipoyllysine-residue (2-methylpropanoyl)transferase] S-(2-methylpropanoyl)dihydrolipoyllysine (R02662, EC 2.3.1.168). Catalysed by 2-oxoisovalerate dehydrogenase E2 component (dihydrolipoyl transacylase): BWQ93_04895.
(9Z,12Z,15Z)-Octadecatrienoic acid <=> Phosphatidylcholine. Phosphatidylcholine + H2O <=> 1-Acyl-sn-glycero-3-phosphocholine + (9Z,12Z,15Z)-Octadecatrienoic acid (R07859, EC 3.1.1.4). Catalysed by TAG lipase / steryl ester hydrolase / phospholipase A2 / LPA acyltransferase: BWQ93_19030.
D-Phenylalanine <=> Phenylpyruvate. D-Phenylalanine + H2O + Quinone <=> Phenylpyruvate + Ammonia + Hydroquinone (R01374, EC 1.4.5.1). Catalysed by D-amino-acid dehydrogenase: BWQ93_02335.
Phenylpyruvate <=> 2-Hydroxyphenylacetate. Phenylpyruvate + Oxygen <=> 2-Hydroxyphenylacetate + CO2 (R01372, EC 1.13.11.27). Catalysed by 4-hydroxyphenylpyruvate dioxygenase: BWQ93_18255.
